One subsystem of Published model iMB745, a genome-scale metabolic model of Methanosarcina acetivorans C2A: 3 reactions and 4 genes.
The model file names no subsystems; reactions are grouped by the subsystem or pathway that their identifiers have in BiGG, VMH, KEGG or MetaCyc, so a group may be only a fragment of its pathway.

1. DCMP deaminase, EC 3.5.4.12
   dcmp + h2o + h <-> dump + nh4  (cytoplasm)
   Genes: MA_RS00715 [MA0136] or MA_RS00720 [MA0137]

2. Nucleoside-triphosphatase (UTP), EC 3.1.3.2, 3.6.1.15, 3.6.1.39
   h2o + utp -> h + pi + udp  (cytoplasm)
   Genes: MA_RS19310 [MA3706]

3. 5-Methylcytosine aminohydrolase
   5mcyt + h2o + h <-> nh4 + thym  (cytoplasm)
   Genes: MA_RS13305 [MA2559]

Subsystem: Pyrimidine metabolism